Zeatin biosynthesis in Klebsiella pneumoniae subsp pneumoniae KPNIH12
Subsystem of AGORA2 Klebsiella pneumoniae subsp pneumoniae KPNIH12, a genome-scale metabolic model of Klebsiella pneumoniae subsp pneumoniae KPNIH12, version 2.01. It holds 3 reactions and 4 genes.
Reactions are grouped by the subsystem they have in other AGORA2 strains.

1. 2-Isopentenyl-diphosphate:ATP delta2-isopentenyltransferase (2IPDPIPT)
   ATP + Dimethylallyl diphosphate + H+ ⇌ Isopentenyladenosine-5-triphosphate + Diphosphate  (cytoplasm)
   Genes: WP_002918371.1 or KPNIH12_RS26295

2. O-Acetyl-L-serine acetate-lyase (adding N6-substituted adenine) (ASAL)
   O-Acetyl-L-serine + trans-Zeatin ⇌ Acetate + H+ + Lupinate  (cytoplasm)
   Genes: WP_002895086.1 or WP_002909064.1

3. 2-Isopentenyl-diphosphate:ADP delta2-isopentenyltransferase (IPDPIPT)
   ADP + Dimethylallyl diphosphate + H+ ⇌ Isopnetenyladenosine-5-diphosphate + Diphosphate  (cytoplasm)
   Genes: WP_002918371.1 or KPNIH12_RS26295

Genes: WP_002918371.1, KPNIH12_RS26295, WP_002895086.1, WP_002909064.1